One subsystem of NparisiiERTm1 (maureencarey/paradigm), a genome-scale metabolic model of an organism or community that the file does not name: 6 reactions and 1 gene.
The model file names no subsystems; reactions are grouped by the subsystem or pathway that their identifiers have in BiGG, VMH, KEGG or MetaCyc, so a group may be only a fragment of its pathway.

1. Fatty acyl CoA synthase  n C80CoA   lumped reaction, EC 2.3.1.86
   Acetyl-CoA + 9 H+ + 3 Malonyl CoA C24H33N7O19P3S + 6 NADPH => 3 CO2 + 3 CoA + 3 H2O + 6 NADP+ + Octanoyl-CoA (n-C8:0CoA)  (cytosol)
   Genes: NEPG_02344-t26_1-p1

2. Fatty acyl CoA synthase  n C100CoA, EC 2.3.1.86
   3 H+ + Malonyl CoA C24H33N7O19P3S + 2 NADPH + Octanoyl-CoA (n-C8:0CoA) => CO2 + CoA + Decanoyl-CoA (n-C10:0CoA) + H2O + 2 NADP+  (cytosol)
   Genes: NEPG_02344-t26_1-p1

3. Fatty acyl CoA synthase  n C120CoA, EC 2.3.1.86
   Decanoyl-CoA (n-C10:0CoA) + 3 H+ + Malonyl CoA C24H33N7O19P3S + 2 NADPH => CO2 + CoA + Dodecanoyl-CoA (n-C12:0CoA) + H2O + 2 NADP+  (cytosol)
   Genes: NEPG_02344-t26_1-p1

4. Fatty acyl CoA synthase  n C140CoA, EC 2.3.1.86
   Dodecanoyl-CoA (n-C12:0CoA) + 3 H+ + Malonyl CoA C24H33N7O19P3S + 2 NADPH => CO2 + CoA + H2O + 2 NADP+ + Tetradecanoyl-CoA (n-C14:0CoA)  (cytosol)
   Genes: NEPG_02344-t26_1-p1

5. Fatty acyl CoA synthase  n C160CoA, EC 2.3.1.86
   3 H+ + Malonyl CoA C24H33N7O19P3S + 2 NADPH + Tetradecanoyl-CoA (n-C14:0CoA) => CO2 + CoA + H2O + 2 NADP+ + Palmitoyl-CoA (n-C16:0CoA)  (cytosol)
   Genes: NEPG_02344-t26_1-p1

6. Fatty acyl CoA synthase  n C180CoA, EC 2.3.1.86
   3 H+ + Malonyl CoA C24H33N7O19P3S + 2 NADPH + Palmitoyl-CoA (n-C16:0CoA) => CO2 + CoA + H2O + 2 NADP+ + Stearoyl-CoA (n-C18:0CoA)  (cytosol)
   Genes: NEPG_02344-t26_1-p1

Subsystem: Fatty acid elongation